Diterpenoid biosynthesis in Arabidopsis thaliana
Subsystem of Model Exported from COBRA Toolbox (emilpaulitz/PCM), a genome-scale metabolic model of Arabidopsis thaliana. It holds 6 reactions and 6 genes.

1. 9alpha-copalyl-diphosphate lyase (decyclizing), EC 5.5.1.14
   3 H+, proton + Geranylgeranyl_diphosphate => 9alpha-Copalyl diphosphate  (chloroplast)
   Genes: Os04g0178300
   Note: Imported from aragem model, gpr from Uniprot

2. 9alpha-copalyl-diphosphate diphosphate-lyase (9beta-pimara-7,15-diene-forming), EC 4.2.3.35
   9alpha-Copalyl diphosphate => Diphosphate, Pyrophosphate + 3 H+, proton + 9beta-Pimara-7,15-diene  (chloroplast)
   Genes: Os04g0179700
   Note: Imported from aragem model, gpr from Uniprot

3. ent-copalyl-diphosphate lyase, EC 5.5.1.13
   3 H+, proton + Geranylgeranyl_diphosphate => ent-Copalyl diphosphate  (chloroplast)
   Genes: GA1
   Note: Imported from aragem model, gpr from Uniprot

4. ent-copalyl-diphosphate diphosphate-lyase [ent-sandaracopimara-8(14),15-diene-forming], EC 4.2.3.29
   ent-Copalyl diphosphate => Diphosphate, Pyrophosphate + 3 H+, proton + (+)-Sandaracopimaradiene  (chloroplast)
   Genes: Os12g0491800
   Note: Imported from aragem model, gpr from Uniprot

5. ent-copalyl-diphosphate diphosphate-lyase (cyclizing, ent-isokaurene-forming), EC 4.2.3.103
   ent-Copalyl diphosphate => Diphosphate, Pyrophosphate + 3 H+, proton + ent-Isokaurene  (chloroplast)
   Genes: Pp1s130_5V6.1
   Note: Imported from aragem model, gpr from Uniprot

6. ent-copalyl-diphosphate diphosphate-lyase, EC 4.2.3.19
   ent-Copalyl diphosphate => Diphosphate, Pyrophosphate + 3 H+, proton + ent-Kaurene  (chloroplast)
   Genes: GA2
   Note: Imported from aragem model, gpr from Uniprot

Genes: Os04g0178300, Os04g0179700, Os12g0491800, Pp1s130_5V6.1, GA2, GA1